Glycine cleavage system in Escherichia coli K-12
Subsystem of Escherichia_coli_K12_SEED_model (ErlonMendes/Engenharia-Quimica-MATLAB), a genome-scale metabolic model of Escherichia coli K-12. It holds 3 reactions and 4 genes.

1. glycine:lipoylprotein oxidoreductase (decarboxylating and, EC 1.4.4.2
   Glycine + H+ + Lipoylprotein -> CO2 + S-Aminomethyldihydrolipoylprotein  (cytosol)
   Genes: peg.2855

2. S-aminomethyldihydrolipoylprotein:(6S)-tetrahydrofolate, EC 2.1.2.10
   Tetrahydrofolate + S-Aminomethyldihydrolipoylprotein -> NH3 + 5-10-Methylenetetrahydrofolate + Dihydrolipolprotein  (cytosol)
   Genes: peg.2856 and peg.2857

3. dihydrolipoylprotein:NAD+ oxidoreductase, EC 1.8.1.4
   NAD + Dihydrolipolprotein <-> NADH + H+ + Lipoylprotein  (cytosol)
   Genes: peg.116 and peg.2855 and peg.2856